One subsystem of Listeria_monocytogenes_SLCC_7179 (opencobra/cobratoolbox), a genome-scale metabolic model of Listeria monocytogenes: 26 reactions and 15 genes.

1. 4-amino-4-deoxychorismate synthase, EC 2.6.1.85
   chorismate + L-glutamine => L-glutamate(1-) + 4-amino-4-deoxychorismate  (cytosol)
   Genes: 879090.7.peg.2735 or 879090.7.peg.2734 or 879090.7.peg.1609

2. 4-aminobenzoate synthase, EC 4.1.3.38
   4-amino-4-deoxychorismate => H+ + pyruvate + 4-Aminobenzoate  (cytosol)
   Genes: 879090.7.peg.2735

3. dihydropteroate synthase
   4-Aminobenzoate + 2-Amino-4-hydroxy-6-hydroxymethyl-7,8-dihydropteridine => H2O + Dihydropteroate  (cytosol)
   Genes: 879090.7.peg.223

4. dihydrofolate synthase, EC 6.3.2.12, 6.3.2.17
   ATP + L-glutamate(1-) + Dihydropteroate => H+ + phosphate + ADP + 7,8-Dihydrofolate  (cytosol)
   Genes: 879090.7.peg.1528 and 879090.7.peg.1528

5. dihydrofolate reductase
   NADP+ + 7,8-Dihydrofolate <=> NADPH + Folate  (cytosol)
   Genes: 879090.7.peg.1849 or 879090.7.peg.2491

6. dihydrofolate reductase, EC 1.5.1.3
   H+ + NADPH + 7,8-Dihydrofolate <=> NADP+ + 5,6,7,8-Tetrahydrofolate  (cytosol)
   Genes: 879090.7.peg.1849 or 879090.7.peg.2491

7. folylpolyglutamate synthetase
   ATP + 4 L-glutamate(1-) + 5,6,7,8-Tetrahydrofolate => 3 H2O + H+ + phosphate + ADP + pentaglutamyl folate (THF)  (cytosol)
   Genes: 879090.7.peg.1530

8. TetrahydrofolateL-glutamate gamma-ligase (ADP-forming), EC 6.3.2.17
   ATP + L-glutamate(1-) + 5,6,7,8-Tetrahydrofolate => H+ + phosphate + ADP + Tetrahydrofolyl-[Glu](2)  (cytosol)
   Genes: 879090.7.peg.1528 and 879090.7.peg.1528

9. Formate-tetrahydrofolate ligase
   ATP + 5,6,7,8-Tetrahydrofolate + Formate => phosphate + ADP + 10-Formyltetrahydrofolate  (cytosol)
   Genes: 879090.7.peg.1852

10. folylpolyglutamate synthetase (10fthf)
   ATP + 4 L-glutamate(1-) + 10-Formyltetrahydrofolate => 3 H2O + H+ + phosphate + ADP + 10-formyltetrahydrofolate-[Glu](5)  (cytosol)
   Genes: 879090.7.peg.1528 and 879090.7.peg.1528

11. methenyltetrahydrofolate cyclohydrolase, EC 1.5.1.15, 3.5.4.9
   H2O + 5,10-Methenyltetrahydrofolate <=> H+ + 10-Formyltetrahydrofolate  (cytosol)
   Genes: (879090.7.peg.1334 and 879090.7.peg.1334) or 879090.7.peg.1852

12. dihydropteroate synthase, EC 2.5.1.15
   4-Aminobenzoate + 6-hydroxymethyl-dihydropterin pyrophosphate => Diphosphate + Dihydropteroate  (cytosol)
   Genes: 879090.7.peg.223

13. dihydropteroate synthase, EC 2.5.1.15
   4-Aminobenzoate + 2-Amino-4-hydroxy-6-hydroxymethyl-7,8-dihydropteridine diphosphate => Diphosphate + Dihydropteroate  (cytosol)
   Genes: 879090.7.peg.223

14. alkaline phosphatase (Dihydroneopterin), EC 3.1.3.1
   3 H2O + 7,8-dihydroneopterin 3'-triphosphate(4-) => 2 H+ + 3 phosphate + Dihydroneopterin  (cytosol)

15. dihydroneopterin aldolase
   Dihydroneopterin => 2-Amino-4-hydroxy-6-hydroxymethyl-7,8-dihydropteridine + glycolaldehyde  (cytosol)
   Genes: 879090.7.peg.224

16. 2-amino-4-hydroxy-6-hydroxymethyldihydropteridine diphosphokinase
   ATP + 2-Amino-4-hydroxy-6-hydroxymethyl-7,8-dihydropteridine => H+ + AMP + 2-Amino-4-hydroxy-6-hydroxymethyl-7,8-dihydropteridine diphosphate  (cytosol)
   Genes: 879090.7.peg.225

17. dihydroneopterin aldolase
   Dihydroneopterin => glycolaldehyde + 6-hydroxymethyl dihydropterin  (cytosol)
   Genes: 879090.7.peg.224

18. 6-hydroxymethyl-dihydropterin pyrophosphokinase, EC 2.7.6.3
   ATP + 6-hydroxymethyl dihydropterin => H+ + AMP + 6-hydroxymethyl-dihydropterin pyrophosphate  (cytosol)
   Genes: 879090.7.peg.225

19. 5-formethyltetrahydrofolate cyclo-ligase, EC 6.3.3.2
   ATP + 5-formyltetrahydrofolate(2-) => phosphate + ADP + 5,10-Methenyltetrahydrofolate  (cytosol)
   Genes: 879090.7.peg.1310

20. methylenetetrahydrofolate dehydrogenase (NADP), EC 1.5.1.5
   NADP+ + 5,10-Methylenetetrahydrofolate <=> NADPH + 5,10-Methenyltetrahydrofolate  (cytosol)
   Genes: 879090.7.peg.1334 and 879090.7.peg.1334

21. methylenetetrahydrofolate reductase NADPH2
   NADP+ + 5-Methyltetrahydrofolate <=> 2 H+ + NADPH + 5,10-Methylenetetrahydrofolate  (cytosol)
   Genes: 879090.7.peg.1654

22. 5-methyltetrahydrofolate:NAD+ oxidoreductase One carbon pool by folate / Methane metabolism EC:1.5.1.20
   NAD+ + 5-Methyltetrahydrofolate <=> 2 H+ + NADH + 5,10-Methylenetetrahydrofolate  (cytosol)
   Genes: 879090.7.peg.1654

23. GTP 7,8-8,9-dihydrolase Folate biosynthesis EC:3.5.4.16
   H2O + GTP => Formamidopyrimidine nucleoside triphosphate  (cytosol)
   Genes: 879090.7.peg.1909

24. Formamidopyrimidine nucleoside triphosphate 7,8-8,9-dihydrolase Folate biosynthesis EC:3.5.4.16
   H2O + Formamidopyrimidine nucleoside triphosphate => H+ + Formate + 2,5-Diaminopyrimidine nucleoside triphosphate  (cytosol)
   Genes: 879090.7.peg.1909

25. GTP 7,8-8,9-dihydrolase Folate biosynthesis EC:3.5.4.16
   2,5-Diaminopyrimidine nucleoside triphosphate => 2,5-Diamino-6-(5-triphosphoryl-3,4-trihydroxy-2-oxopentyl)- amino-4-oxopyrimidine  (cytosol)
   Genes: 879090.7.peg.1909

26. 2-Amino-4-hydroxy-6-(erythro-1,2,3-trihydroxypropyl) dihydropteridine triphosphate 7,8-8,9-dihydrolase Folate biosynthesis EC:3.5.4.16
   H2O + 7,8-dihydroneopterin 3'-triphosphate(4-) => 2,5-Diamino-6-(5-triphosphoryl-3,4-trihydroxy-2-oxopentyl)- amino-4-oxopyrimidine  (cytosol)
   Genes: 879090.7.peg.1909

Subsystem: Folate metabolism